Glyoxylate and dicarboxylate metabolism in an organism or community that the file does not name
Subsystem of allOutput (diCenzo-GC/S_meliloti_pSymA_swapping), a genome-scale metabolic model of an organism or community that the file does not name. It holds 20 reactions and 42 genes.
The model file names no subsystems; reactions are grouped by the subsystem or pathway that their identifiers have in BiGG, VMH, KEGG or MetaCyc, so a group may be only a fragment of its pathway.

1. 3 Hydroxybutanoyl CoA NADP oxidoreductase, EC 1.1.1.36
   NADP + (R)-3-Hydroxybutanoyl-CoA ⇌ H+ + NADPH + Acetoacetyl-CoA  (cytosol)
   Genes: smc03878

2. Glycerate NAD oxidoreductase, EC 1.1.1.60
   NAD + Glycerate ⇌ H+ + NADH + Tartronate semialdehyde  (cytosol)
   Genes: smc00133 or smc00274 or smb20668 or smb20679

3. Glycerate NADP oxidoreductase, EC 1.1.1.60
   NADP + Glycerate ⇌ H+ + NADPH + Tartronate semialdehyde  (cytosol)
   Genes: smc00133 or smc00274 or smb20668 or smb20679

4. Hydroxypyruvate ketol-isomerase, EC 5.3.1.22
   Hydroxypyruvate ⇌ Tartronate semialdehyde  (cytosol)
   Genes: smb20669 or smb20680

5. 4-Hydroxy-2-oxoglutarate glyoxylate-lyase, EC 4.1.3.16, 4.1.3.42
   4-Hydroxy-2-oxoglutarate ⇌ Glyoxalate + Pyruvate  (cytosol)
   Genes: smc02043 or smc03153

6. Glycolate:NAD+ oxidoreductase, EC 1.1.1.26, 1.1.1.29, 1.1.99.14
   NAD + Glycolate ⇌ H+ + NADH + Glyoxalate  (cytosol)
   Genes: smc02849 and (smc00340 or sma2137 or smc02849 or smc01943 or smb20535)

7. Glycolate:NADP+ oxidoreductase, EC 1.1.1.26, 1.1.1.79
   NADP + Glycolate ⇌ H+ + NADPH + Glyoxalate  (cytosol)
   Genes: smc02849 and (smc00340 or sma2137 or smc02849 or smc01943 or smb20535)

8. Glyoxylate carboxy-lyase (dimerizing), EC 4.1.1.47
   H+ + 2 Glyoxalate → CO2 + Tartronate semialdehyde  (cytosol)
   Genes: smb20681

9. Isocitrate glyoxylate-lyase, EC 4.1.3.1
   Isocitrate ⇌ Succinate + Glyoxalate  (cytosol)
   Genes: smc00768

10. hydrogen-peroxide:hydrogen-peroxide oxidoreductase, EC 1.11.1.21, 1.11.1.6
   2 H2O2 → 2 H2O + O2  (cytosol)
   Genes: smb20007 or sma2379 or smc00819

11. tartrate dehydrogenase, EC 1.1.1.93
   NAD + Tartrate ⇌ H+ + NADH + Oxaloglycolate  (cytosol)
   Genes: sma1846 and sma1846

12. meso-Tartaric acid:NAD+ oxidoreductase, EC 1.1.1.93
   NAD + meso-Tartrate ⇌ H+ + NADH + Oxaloglycolate  (cytosol)
   Genes: sma1846 and sma1846

13. 2-Phosphoglycolate phosphohydrolase, EC 3.1.3.18
   H2O + 2-Phosphoglycolate → H+ + Phosphate + Glycolate  (cytosol)
   Genes: smc00079 or smc00151

14. (S)-2-Hydroxy-acid:oxygen 2-oxidoreductase, EC 1.1.3.15
   O2 + Glycolate → H2O2 + Glyoxalate  (cytosol)
   Genes: smc00832 and smc00833 and smc00926

15. (3R)-3-Hydroxybutanoyl-CoA hydro-lyase, EC 4.2.1.55
   (R)-3-Hydroxybutanoyl-CoA ⇌ H2O + Crotonyl-CoA  (cytosol)
   Genes: sma1408 or smc04398

16. 10-Formyltetrahydrofolate amidohydrolase, EC 3.5.1.10
   H2O + 10-Formyltetrahydrofolate → H+ + Formate + Tetrahydrofolate  (cytosol)
   Genes: sma2141 or smc03205 or smc04154

17. Formate:NAD+ oxidoreductase, EC 1.17.1.9, 1.2.1.2
   NAD + Formate → CO2 + NADH  (cytosol)
   Genes: smc00609 or sma0007 or sma0478 or smc03085

18. Formate:NAD+ oxidoreductase, EC 1.17.1.9, 1.2.1.2
   NAD + Formate → CO2 + NADH  (cytosol)
   Genes: (smc02524 and smc02525 and smc04444 and smc03085 and smc03086) or (sma0002 and sma0005 and sma0007 and sma0009)

19. glycine synthase, EC 1.4.4.2, 1.8.1.4, 2.1.2.10
   Glycine + NAD + Tetrahydrofolate ⇌ CO2 + NADH + NH3  (cytosol)
   Genes: sma2145

20. glycolaldehyde:NAD+ oxidoreductase, EC 1.2.1.21
   H2O + NAD + Glycolaldehyde → 2 H+ + NADH + Glycolate  (cytosol)
   Genes: unknown gene

Genes: smc02849, smc00340, sma2137, smc01943, smb20535, smb20681, smc00609, sma0007, sma0478, smc03085, smc03878, smc00133, smc00274, smb20668, smb20679, smc02043, smc03153, smb20007, sma2379, smc00819, sma1846, smc00079, smc00151, sma1408, smc04398, sma2141, smc03205, smc04154, smc00832, smc00833, smc00926, smb20669, smb20680, smc00768, sma2145, smc02524, smc02525, smc04444, smc03086, sma0002, sma0005, sma0009